Cell wall biosynthesis in Enterococcus faecalis B5076
Subsystem of AGORA2 Enterococcus faecalis B5076, a genome-scale metabolic model of Enterococcus faecalis B5076, version 2.01. It holds 64 reactions and 29 genes.

1. CDP-glycerol polyglycerophosphate glycerophosphotransferase (CDPGLYCGPT)
   N-Acetyl-beta-D-mannosaminyl-1,4-N-acetyl-D- glucosaminyldiphosphoundecaprenol + 45 CDPglycerol ⇌ 45 CMP + 45 H+ + Prenol-45n teichoic acid  (cytosol)
   Genes: SQU_RS15120 and SQU_RS09340
   MetaNetX MNXR28650

2. D-alanine-polyphosphoribitol ligase (ALAPGPL)
   45 D-alanine + 45 ATP + Prenol-45n teichoic acid → 45 AMP + 45 H2O + 45 Diphosphate + Prenol-45n teichoic acid-alanine substituted  (cytosol)
   Genes: SQU_RS16125 and SQU_RS16120 and SQU_RS16115 and SQU_RS16130
   MetaNetX MNXR28649

3. Teichoic acid D-alanine substituted export (TECAAE)
   Peptidoglycan polymer (n-1 subunits) + Prenol-45n teichoic acid-alanine substituted ⇌ glycerol teichoic acid (n=45), linked, D-ala substituted + Undecaprenyl phosphate  (cytosol)
   Genes: (SQU_RS13905 or SQU_RS15080) and (SQU_RS13900 or SQU_RS15085)
   MetaNetX MNXR28654

4. UDP-N-acetylglucosamine:undecaprenylphosphate N-acetylglucosamine -1-phosphate transferase (ACGAMT), EC 2.7.8.33
   UDP-N-acetyl-alpha-D-glucosamine(2-) + Undecaprenyl phosphate → UMP + Undecaprenyl diphospho N-acetyl-glucosamine  (cytosol)
   Genes: SQU_RS13965
   MetaNetX MNXR81467

5. Minor teichoic acid synthesis (n=30) (TECA4S)
   H2O + 30 UDP-N-acetyl-D-galactosamine(2-) + 30 UDPglucose ⇌ minor teichoic acid (acetylgalactosamine glucose phosphate, n=30) + 30 UDP + 30 UMP  (cytosol)
   MetaNetX MNXR84311

6. phospho-N-acetylmuramoyl-pentapeptide-transferase (gamma-glutamate) (PAPPT2), EC 2.7.8.13
   UDP-N-acetylmuramoyl-L-alanyl-gamma-D-glutamyl-L-lysyl-D-alanyl-D-alanine + Undecaprenyl phosphate → Undecaprenyl-diphospho-N-acetylmuramoyl-L-alanyl-gamma-D-glutamyl-L-lysyl-D-alanyl-D-alanine + UMP  (cytosol)
   Genes: SQU_RS08375
   MetaNetX MNXR55822

7. UDP-N-acetylglucosamine-N-acetylmuramyl-(pentapeptide)pyrophosphoryl-undecaprenol N-acetylglucosamine transferase (UAGPT2), EC 2.4.1.227
   Undecaprenyl-diphospho-N-acetylmuramoyl-L-alanyl-gamma-D-glutamyl-L-lysyl-D-alanyl-D-alanine + UDP-N-acetyl-alpha-D-glucosamine(2-) → H+ + Undecaprenyl-diphospho-N-acetylmuramoyl-(N-acetylglucosamine)-L-alanyl-gamma-D-glutamyl-L-lysyl-D-alanyl-D-alanine + UDP  (cytosol)
   Genes: SQU_RS08385
   MetaNetX MNXR55984

8. glutamine synthetase (uaaGgla) (GLNSP2), EC 6.3.1.2
   ATP + Ammonium + Undecaprenyl-diphospho-N-acetylmuramoyl-(N-acetylglucosamine)-L-alanyl-gamma-D-glutamyl-L-lysyl-D-alanyl-D-alanine → ADP + H+ + phosphate + Undecaprenyl-diphospho-N-acetylmuramoyl-(N-acetylglucosamine)-L-alanyl-D-isoglutaminyl-L-lysyl-D-alanyl-D-alanine  (cytosol)
   Genes: SQU_RS13790
   MetaNetX MNXR83020

9. phospho-N-acetylmuramoyl-pentapeptide-transferase (meso-2,6-diaminopimelate) (PAPPT3), EC 2.7.8.13
   Undecaprenyl phosphate + UDP-N-acetylmuramoyl-L-alanyl-D-glutamyl-meso-2,6-diaminopimeloyl-D-alanyl-D-alanine → Undecaprenyl-diphospho-N-acetylmuramoyl-L-alanyl-D-glutamyl-meso-2,6-diaminopimeloyl-D-alanyl-D-alanine + UMP  (cytosol)
   Genes: SQU_RS08375
   MetaNetX MNXR4101

10. UDP-N-acetylglucosamine-N-acetylmuramyl-(pentapeptide)pyrophosphoryl-undecaprenol N-acetylglucosamine transferase (UAGPT3), EC 2.4.1.227
   UDP-N-acetyl-alpha-D-glucosamine(2-) + Undecaprenyl-diphospho-N-acetylmuramoyl-L-alanyl-D-glutamyl-meso-2,6-diaminopimeloyl-D-alanyl-D-alanine → H+ + Undecaprenyl-diphospho-N-acetylmuramoyl-(N-acetylglucosamine)-L-ala-D-glu-meso-2,6-diaminopimeloyl-D-ala-D-ala + UDP  (cytosol)
   Genes: SQU_RS08385
   MetaNetX MNXR55985

11. glutamine synthetase (uaagmda) (GLNSP3), EC 6.3.1.2
   ATP + Ammonium + Undecaprenyl-diphospho-N-acetylmuramoyl-(N-acetylglucosamine)-L-ala-D-glu-meso-2,6-diaminopimeloyl-D-ala-D-ala → ADP + H+ + phosphate + Undecaprenyl-diphospho-N-acetylmuramoyl-(N-acetylglucosamine)-L-alanyl-D-glutaminyl-meso-2,6-diaminopimeloyl-D-alanyl-D-alanine  (cytosol)
   Genes: SQU_RS13790
   MetaNetX MNXR83021

12. Peptidoglycan subunit synthesis (PEPGLY)
   Peptidoglycan polymer (n-1 subunits) + H+ + Undecaprenyl-diphospho-N-acetylmuramoyl-(N-acetylglucosamine)-L-ala-D-glu-meso-2,6-diaminopimeloyl-D-ala-D-ala → Peptidoglycan polymer (n subunits) + CO2 + Undecaprenyl diphosphate  (cytosol)
   Genes: SQU_RS12100 or SQU_RS06910 or SQU_RS09220
   MetaNetX MNXR67415

13. undecaprenyl-diphosphatase (UDCPDP), EC 3.6.1.27
   H2O + Undecaprenyl diphosphate → H+ + phosphate + Undecaprenyl phosphate  (cytosol)
   Genes: SQU_RS14860
   MetaNetX MNXR55989

14. Teichoic acid glucose substituted export (TECAGE)
   Peptidoglycan polymer (n-1 subunits) + Prenol-45n teichoic acid-glucose substituted ⇌ glycerol teichoic acid (n=45), linked, glucose substituted + Undecaprenyl phosphate  (cytosol)
   Genes: (SQU_RS15080 or SQU_RS13905) and (SQU_RS13900 or SQU_RS15085)
   MetaNetX MNXR28653

15. Teichoic acid unsubstituted export (TECAUE)
   Peptidoglycan polymer (n-1 subunits) + Prenol-45n teichoic acid ⇌ glycerol teichoic acid (n=45), linked, unsubstituted + Undecaprenyl phosphate  (cytosol)
   Genes: (SQU_RS15080 or SQU_RS13905) and (SQU_RS15085 or SQU_RS13900)
   MetaNetX MNXR28652

16. Polyglycerol-phosphate alpha-glucosyltransferase (PGPGT)
   Prenol-45n teichoic acid + 45 UDPglucose ⇌ 45 H+ + Prenol-45n teichoic acid-glucose substituted + 45 UDP  (cytosol)
   MetaNetX MNXR80491

17. Ethanolamine ammonia-lyase (ETHAAL), EC 4.3.1.7
   Ethanolamine → Acetaldehyde + Ammonium  (cytosol)
   Genes: SQU_RS11575 or SQU_RS11570
   Rhea 15316; KEGG R00749; MetaNetX MNXR97968

18. glucosamine-1-phosphate N-acetyltransferase (G1PACT), EC 2.3.1.157
   Acetyl-CoA + D-Glucosamine 1-phosphate → N-Acetyl-D-glucosamine 1-phosphate + CoA + H+  (cytosol)
   Genes: 1157412.3.102_5_4.peg
   MetaNetX MNXR2417

19. glutamine synthetase (uaaAgld) (GLNSP1), EC 6.3.1.2
   ATP + Ammonium + Undecaprenyl-diphospho-N-acetylmuramoyl-(N-acetylglucosamine)-L-alanyl-D-glutamyl-L-lysyl-D-alanyl-D-alanine → ADP + H+ + phosphate + Undecaprenyl-diphospho-N-acetylmuramoyl-(N-acetylglucosamine)-L-alanyl-D-glutaminyl-L-lysyl-D-alanyl-D-alanine  (cytosol)
   Genes: SQU_RS13790
   MetaNetX MNXR83019

20. Hexadecanoyl(palmitoyl)-glycerol-3-phosphate O-acyltransferase (HDG3PACT)
   Glycerol 3-phosphate + fa6coa,Iso-C16:0 CoA Isohexadecanoyl-CoA ⇌ 1-hexadecanoyl-sn-glycerol 3-phosphate + CoA  (cytosol)
   Genes: SQU_RS11630 and SQU_RS18250
   MetaNetX MNXR80496

21. isoheptadecanoyl-UDP-glucosyltransferase (monoglucosyl) (IHDUDPMG)
   1,2-Diisoheptadecanoyl-sn-glycerol + UDPglucose ⇌ H+ + Monoglucosyl-1,2 diisoheptadecanoylglycerol + UDP  (cytosol)
   MetaNetX MNXR80528

22. isoheptadecanoyl-UDP-glucosyltransferase (diglucosyl) (IHDUDPG)
   Monoglucosyl-1,2 diisoheptadecanoylglycerol + UDPglucose ⇌ Diglucosyl-1,2 diisoheptadecanoylglycerol + H+ + UDP  (cytosol)
   MetaNetX MNXR80519

23. isoheptadecanoyl-lipoteichoic acid synthesis (n=24), linked, unsubstituted (TECA1SI17), EC 2.7.8.12
   24 CDPglycerol + Diglucosyl-1,2 diisoheptadecanoylglycerol ⇌ 24 CMP + 24 H+ + Isoheptadecanoyllipoteichoic acid (n=24), linked, unsubstituted  (cytosol)
   Genes: SQU_RS15120
   MetaNetX MNXR28749

24. Isoheptadecanoyl-lipoteichoic acid synthesis n=24 linked glucose substituted (TECA2SI17)
   Isoheptadecanoyllipoteichoic acid (n=24), linked, unsubstituted + 24 UDPglucose ⇌ 24 H+ + Isoheptadecanoyllipoteichoic acid (n=24), linked, glucose substituted + 24 UDP  (cytosol)
   MetaNetX MNXR80537

25. Isoheptadecanoyl-lipoteichoic acid synthesis n=24 unlinked D-alanine substituted (TECA3SI17)
   24 D-alanine + 24 ATP + Isoheptadecanoyllipoteichoic acid (n=24), linked, unsubstituted → 24 AMP + 24 H2O + Isoheptadecanoyllipoteichoic acid (n=24), linked, D-alanine substituted + 24 Diphosphate  (cytosol)
   Genes: SQU_RS16115
   MetaNetX MNXR28776

26. isoheptadecanoyl-lipoteichoic acid synthesis (n=24), linked, N-acetylglucosamine substituted (TECA5SI17), EC 2.7.8.-
   Isoheptadecanoyllipoteichoic acid (n=24), linked, unsubstituted + 24 UDP-N-acetyl-alpha-D-glucosamine(2-) ⇌ 24 H+ + Isoheptadecanoyllipoteichoic acid (n=24), linked, N-acetyl-D-glucosamine + 24 UDP  (cytosol)
   Genes: SQU_RS13965
   MetaNetX MNXR67457

27. phosphoglucosamine mutase (PGAMT), EC 5.4.2.10
   D-Glucosamine 1-phosphate ⇌ D-Glucosamine 6-phosphate  (cytosol)
   Genes: 1157412.3.1933_3.peg
   MetaNetX MNXR4183

28. Stearoyl-glycerol-3-phosphate O-acyltransferase (SGAT)
   Glycerol 3-phosphate + Stearoyl-CoA (n-C18:0CoA) → 1-octadecanoyl-sn-glycerol 3-phosphate + CoA  (cytosol)
   Genes: SQU_RS11630 and SQU_RS18250
   MetaNetX MNXR92341

29. Stearoyl-UDP-glucosyltransferase monoglucosyl (SUDPMGT)
   1,2-Diacyl-sn-glycerol (dioctadecanoyl, n-C18:0) + UDPglucose → H+ + Monoglucosyl-1,2 distearoylglycerol + UDP  (cytosol)
   MetaNetX MNXR94335

30. Stearoyl-UDP-glucosyltransferase diglucosyl (SUDPDGT)
   Monoglucosyl-1,2 distearoylglycerol + UDPglucose → Diglucosyl-1,2 distearoylglycerol + H+ + UDP  (cytosol)
   MetaNetX MNXR80518

31. stearoyl-lipoteichoic acid synthesis (n=24), linked, unsubstituted (TECA1S180), EC 2.7.8.12
   24 CDPglycerol + Diglucosyl-1,2 distearoylglycerol ⇌ 24 CMP + 24 H+ + Stearoyllipoteichoic acid (n=24), linked, unsubstituted  (cytosol)
   Genes: SQU_RS15120
   MetaNetX MNXR28748

32. Stearoyl-lipoteichoic acsd synthesis n=24 linked glucose substituted (TECA2S180)
   Stearoyllipoteichoic acid (n=24), linked, unsubstituted + 24 UDPglucose ⇌ 24 H+ + Stearoyllipoteichoic acid (n=24), linked, glucose substituted + 24 UDP  (cytosol)
   MetaNetX MNXR80536

33. Stearoyl-lipoteichoic acid synthesis n=24 unlinked D-alanine substituted (TECA3S180)
   24 D-alanine + 24 ATP + Stearoyllipoteichoic acid (n=24), linked, unsubstituted → 24 AMP + 24 H2O + 24 Diphosphate + Stearoyllipoteichoic acid (n=24), linked, D-alanine substituted  (cytosol)
   Genes: SQU_RS16115
   MetaNetX MNXR28775

34. stearoyl-lipoteichoic acid synthesis (n=24), linked, N-acetylglucosamine substituted (TECA5S180), EC 2.7.8.-
   Stearoyllipoteichoic acid (n=24), linked, unsubstituted + 24 UDP-N-acetyl-alpha-D-glucosamine(2-) ⇌ 24 H+ + Stearoyllipoteichoic acid (n=24), linked, N-acetyl-D-glucosamine + 24 UDP  (cytosol)
   Genes: SQU_RS13965
   MetaNetX MNXR67456

35. Tetradecanoyl-CoA(myristoyl)-glycerol-3-phosphate O-acyltransferase (TDG3PACT)
   Glycerol 3-phosphate + Tetradecanoyl-CoA (n-C14:0CoA) ⇌ 1-tetradecanoyl-sn-glycerol 3-phosphate + CoA  (cytosol)
   Genes: SQU_RS11630 and SQU_RS18250
   MetaNetX MNXR28660

36. DTDP-4-Dehydrorhamnose 3, 5-Epimerase (TDPDRE), EC 5.1.3.13
   dTDP-4-dehydro-6-deoxy-alpha-D-glucose(2-) → dTDP-4-dehydro-6-deoxy-L-mannose(2-)  (cytosol)
   Genes: SQU_RS13940
   MetaNetX MNXR74752

37. myristoyl-lipoteichoic acid synthesis (n=24), linked, unsubstituted (TECA1S140), EC 2.7.8.12
   24 CDPglycerol + Diglucosyl-1,2 dimyristoylglycerol ⇌ 24 CMP + 24 H+ + Myristoyllipoteichoic acid (n=24), linked, unsubstituted  (cytosol)
   Genes: SQU_RS15120
   MetaNetX MNXR28747

38. Myristoyl-lipoteichoic acid synthesis n=24 unlinked D-alanine substituted (TECA3S140)
   24 D-alanine + 24 ATP + Myristoyllipoteichoic acid (n=24), linked, unsubstituted → 24 AMP + 24 H2O + Myristoyllipoteichoic acid (n=24), linked, D-alanine substituted + 24 Diphosphate  (cytosol)
   Genes: SQU_RS16115
   MetaNetX MNXR94336

39. myristoyl-lipoteichoic acid synthesis (n=24), linked, N-acetylglucosamine substituted (TECA5S140), EC 2.7.8.-
   Myristoyllipoteichoic acid (n=24), linked, unsubstituted + 24 UDP-N-acetyl-alpha-D-glucosamine(2-) ⇌ 24 H+ + Myristoyllipoteichoic acid (n=24), linked, N-acetyl-D-glucosamine + 24 UDP  (cytosol)
   Genes: SQU_RS13965
   MetaNetX MNXR67455

40. palmitoyl-lipoteichoic acid synthesis (n=24), linked, unsubstituted (TECA1S160), EC 2.7.8.12
   24 CDPglycerol + Diglucosyl-1,2 dipalmitoylglycerol ⇌ 24 CMP + 24 H+ + Palmitoyllipoteichoic acid (n=24), linked, unsubstituted  (cytosol)
   Genes: SQU_RS15120
   MetaNetX MNXR28746

41. Palmitoyl-lipoteichoic acid synthesis n=24 unlinked D-alanine substituted (TECA3S160)
   24 D-alanine + 24 ATP + Palmitoyllipoteichoic acid (n=24), linked, unsubstituted → 24 AMP + 24 H2O + Palmitoyllipoteichoic acid (n=24), linked, D-alanine substituted + 24 Diphosphate  (cytosol)
   Genes: SQU_RS16115
   MetaNetX MNXR28773

42. palmitoyl-lipoteichoic acid synthesis (n=24), linked, N-acetylglucosamine substituted (TECA5S160), EC 2.7.8.-
   Palmitoyllipoteichoic acid (n=24), linked, unsubstituted + 24 UDP-N-acetyl-alpha-D-glucosamine(2-) ⇌ 24 H+ + Palmitoyllipoteichoic acid (n=24), linked, N-acetyl-D-glucosamine + 24 UDP  (cytosol)
   Genes: SQU_RS13965
   MetaNetX MNXR67454

43. anteisopentadecanoyl-lipoteichoic acid synthesis (n=24), linked, unsubstituted (TECA1SAI15), EC 2.7.8.12
   24 CDPglycerol + Diglucosyl-1,2 dianteisopentadecanoylglycerol ⇌ Anteisopentadecanoyllipoteichoic acid (n=24), linked, unsubstituted + 24 CMP + 24 H+  (cytosol)
   Genes: SQU_RS15120
   MetaNetX MNXR28753

44. Anteisopentadecanoyl-lipoteichoic acid synthesis n=24 unlinked D-alanine substituted (TECA3SAI15)
   Anteisopentadecanoyllipoteichoic acid (n=24), linked, unsubstituted + 24 D-alanine + 24 ATP → Anteisopentadecanoyllipoteichoic acid (n=24), linked, D-alanine substituted + 24 AMP + 24 H2O + 24 Diphosphate  (cytosol)
   Genes: SQU_RS16115
   MetaNetX MNXR80543

45. anteisopentadecanoyl-lipoteichoic acid synthesis (n=24), linked, N-acetylglucosamine substituted (TECA5SAI15), EC 2.7.8.-
   Anteisopentadecanoyllipoteichoic acid (n=24), linked, unsubstituted + 24 UDP-N-acetyl-alpha-D-glucosamine(2-) ⇌ Anteisopentadecanoyllipoteichoic acid (n=24), linked, N-acetyl-D-glucosamine + 24 H+ + 24 UDP  (cytosol)
   Genes: SQU_RS13965
   MetaNetX MNXR67461

46. anteisoheptadecanoyl-lipoteichoic acid synthesis (n=24), linked, unsubstituted (TECA1SAI17), EC 2.7.8.12
   24 CDPglycerol + Diglucosyl-1,2 dianteisoheptadecanoylglycerol ⇌ Anteisoheptadecanoyllipoteichoic acid (n=24), linked, unsubstituted + 24 CMP + 24 H+  (cytosol)
   Genes: SQU_RS15120
   MetaNetX MNXR28750

47. Anteisoheptadecanoyl-lipoteichoic acid synthesis n=24 linked glucose substituted (TECA2SAI17)
   Anteisoheptadecanoyllipoteichoic acid (n=24), linked, unsubstituted + 24 UDPglucose ⇌ Anteisoheptadecanoyllipoteichoic acid (n=24), linked, glucose substituted + 24 H+ + 24 UDP  (cytosol)
   MetaNetX MNXR80538

48. Anteisoheptadecanoyl-lipoteichoic acid synthesis n=24 unlinked D-alanine substituted (TECA3SAI17)
   Anteisoheptadecanoyllipoteichoic acid (n=24), linked, unsubstituted + 24 D-alanine + 24 ATP → Anteisoheptadecanoyllipoteichoic acid (n=24), linked, D-alanine substituted + 24 AMP + 24 H2O + 24 Diphosphate  (cytosol)
   Genes: SQU_RS16115
   MetaNetX MNXR28777

49. anteisoheptadecanoyl-lipoteichoic acid synthesis (n=24), linked, N-acetylglucosamine substituted (TECA5SAI17), EC 2.7.8.-
   Anteisoheptadecanoyllipoteichoic acid (n=24), linked, unsubstituted + 24 UDP-N-acetyl-alpha-D-glucosamine(2-) ⇌ Anteisoheptadecanoyllipoteichoic acid (n=24), linked, N-acetyl-D-glucosamine + 24 H+ + 24 UDP  (cytosol)
   Genes: SQU_RS13965
   MetaNetX MNXR67458

50. isotetradecanoyl-lipoteichoic acid synthesis (n=24), linked, unsubstituted (TECA1SI14), EC 2.7.8.12
   24 CDPglycerol + Diglucosyl-1,2 diisotetradecanoylglycerol ⇌ 24 CMP + 24 H+ + Isotetradecanoyllipoteichoic acid (n=24), linked, unsubstituted  (cytosol)
   Genes: SQU_RS15120
   MetaNetX MNXR28751

51. Isotetradecanoyl-lipoteichoic acid synthesis n=24 unlinked D-alanine substituted (TECA3SI14)
   24 D-alanine + 24 ATP + Isotetradecanoyllipoteichoic acid (n=24), linked, unsubstituted → 24 AMP + 24 H2O + Isotetradecanoyllipoteichoic acid (n=24), linked, D-alanine substituted + 24 Diphosphate  (cytosol)
   Genes: SQU_RS16115
   MetaNetX MNXR28778

52. isotetradecanoyl-lipoteichoic acid synthesis (n=24), linked, N-acetylglucosamine substituted (TECA5SI14), EC 2.7.8.-
   Isotetradecanoyllipoteichoic acid (n=24), linked, unsubstituted + 24 UDP-N-acetyl-alpha-D-glucosamine(2-) ⇌ 24 H+ + Isotetradecanoyllipoteichoic acid (n=24), linked, N-acetyl-D-glucosamine + 24 UDP  (cytosol)
   Genes: SQU_RS13965
   MetaNetX MNXR67459

53. isopentadecanoyl-lipoteichoic acid synthesis (n=24), linked, unsubstituted (TECA1SI15), EC 2.7.8.12
   24 CDPglycerol + Diglucosyl-1,2 diisopentadecanoylglycerol ⇌ 24 CMP + 24 H+ + Isopentadecanoyllipoteichoic acid (n=24), linked, unsubstituted  (cytosol)
   Genes: SQU_RS15120
   MetaNetX MNXR28752

54. Isopentadecanoyl-lipoteichoic acid synthesis n=24 unlinked D-alanine substituted (TECA3SI15)
   24 D-alanine + 24 ATP + Isopentadecanoyllipoteichoic acid (n=24), linked, unsubstituted → 24 AMP + 24 H2O + Isopentadecanoyllipoteichoic acid (n=24), linked, D-alanine substituted + 24 Diphosphate  (cytosol)
   Genes: SQU_RS16115
   MetaNetX MNXR28779

55. isopentadecanoyl-lipoteichoic acid synthesis (n=24), linked, N-acetylglucosamine substituted (TECA5SI15), EC 2.7.8.-
   Isopentadecanoyllipoteichoic acid (n=24), linked, unsubstituted + 24 UDP-N-acetyl-alpha-D-glucosamine(2-) ⇌ 24 H+ + Isopentadecanoyllipoteichoic acid (n=24), linked, N-acetyl-D-glucosamine + 24 UDP  (cytosol)
   Genes: SQU_RS13965
   MetaNetX MNXR67460

56. isohexadecanoyl-lipoteichoic acid synthesis (n=24), linked, unsubstituted (TECA1SI16), EC 2.7.8.12
   24 CDPglycerol + Diglucosyl-1,2 diisohexadecanoylglycerol ⇌ 24 CMP + 24 H+ + Isohexadecanoyllipoteichoic acid (n=24), linked, unsubstituted  (cytosol)
   Genes: SQU_RS15120
   MetaNetX MNXR28754

57. Isohexadecanoyl-lipoteichoic acid synthesis n=24 unlinked D-alanine substituted (TECA3SI16)
   24 D-alanine + 24 ATP + Isohexadecanoyllipoteichoic acid (n=24), linked, unsubstituted → 24 AMP + 24 H2O + Isohexadecanoyllipoteichoic acid (n=24), linked, D-alanine substituted + 24 Diphosphate  (cytosol)
   Genes: SQU_RS16115
   MetaNetX MNXR28781

58. isohexadecanoyl-lipoteichoic acid synthesis (n=24), linked, N-acetylglucosamine substituted (TECA5SI16), EC 2.7.8.-
   Isohexadecanoyllipoteichoic acid (n=24), linked, unsubstituted + 24 UDP-N-acetyl-alpha-D-glucosamine(2-) ⇌ 24 H+ + Isohexadecanoyllipoteichoic acid (n=24), linked, N-acetyl-D-glucosamine + 24 UDP  (cytosol)
   Genes: SQU_RS13965
   MetaNetX MNXR67462

59. UDP-N-acetylenolpyruvoylglucosamine reductase (UAPGR), EC 1.1.1.158
   H+ + NADPH + UDP-N-acetyl-3-O-(1-carboxyvinyl)-D-glucosamine → NADP+ + UDP-N-acetylmuramate  (cytosol)
   Genes: SQU_RS16060
   MetaNetX MNXR55988

60. UDP-N-acetylmuramoyl-L-alanine synthetase (UAMAS), EC 6.3.2.8
   L-alanine + ATP + UDP-N-acetylmuramate → ADP + H+ + phosphate + UDP-N-acetylmuramoyl-L-alanine  (cytosol)
   Genes: SQU_RS12880
   MetaNetX MNXR55986

61. UDP-N-acetylmuramoyl-L-alanyl-D-glutamate synthetase (UAMAGS), EC 6.3.2.9
   ATP + D-Glutamate + UDP-N-acetylmuramoyl-L-alanine → ADP + H+ + phosphate + UDP-N-acetylmuramoyl-L-alanyl-D-glutamate  (cytosol)
   Genes: SQU_RS08380
   MetaNetX MNXR5205

62. UDP-N-acetylmuramoyl-L-alanyl-D-glutamyl-meso-2,6-diaminopimelate synthetase (UAAGDS), EC 6.3.2.13
   meso-2,6-Diaminoheptanedioate + ATP + UDP-N-acetylmuramoyl-L-alanyl-D-glutamate → ADP + H+ + phosphate + UDP-N-acetylmuramoyl-L-alanyl-D-gamma-glutamyl-meso-2,6-diaminopimelate  (cytosol)
   MetaNetX MNXR5186

63. UDP-N-acetylmuramoyl-L-alanyl-D-glutamyl-meso-2,6-diaminopimeloyl-D-alanyl-D-alanine synthetase (UGMDDS), EC 6.3.2.15
   D-Alanyl-D-alanine + ATP + UDP-N-acetylmuramoyl-L-alanyl-D-gamma-glutamyl-meso-2,6-diaminopimelate → ADP + H+ + phosphate + UDP-N-acetylmuramoyl-L-alanyl-D-glutamyl-meso-2,6-diaminopimeloyl-D-alanyl-D-alanine  (cytosol)
   MetaNetX MNXR5251

64. Undecaprenyl diphosphate synthase (UDCPDPS), EC 2.5.1.31
   Farnesyl diphosphate + 8 Isopentenyl diphosphate → 8 Diphosphate + Undecaprenyl diphosphate  (cytosol)
   Genes: SQU_RS15130
   MetaNetX MNXR55990